One subsystem of 1207470.4 (emmamglass/PATHGENN), a genome-scale metabolic model of Streptococcus pyogenes M1 476: 4 reactions and 4 genes.
The model file names no subsystems; reactions are grouped by the subsystem or pathway that their identifiers have in BiGG, VMH, KEGG or MetaCyc, so a group may be only a fragment of its pathway.
Identifiers like std:SPPN_10495 are KEGG genes, often of other species, which seem to stand in for this genome's matching genes.

- 2-Phenyl-1,3-propanediol monocarbamate + NAD <=> 3-Carbamoyl-2-phenylpropionaldehyde + NADH + H+ in the cytosol. 2-phenyl-1,3-propanediol monocarbamate:NAD+ oxidoreductase (EC 1.1.1.1), encoded by std:SPPN_10495 or spy:SPy_0044.
- 4-Hydroxy-5-phenyltetrahydro-1,3-oxazin-2-one + NAD => 5-Phenyl-1,3-oxazinane-2,4-dione + NADH + H+ in the cytosol. 4-hydroxy-5-phenyltetrahydro-1,3-oxazin-2-one:NAD+ oxidoreductase (EC 1.1.1.1), encoded by std:SPPN_10495 or spy:SPy_0044.
- Aldophosphamide + NADH + H+ <=> Alcophosphamide + NAD in the cytosol. alcophosphamide:NAD+ oxidoreductase (EC 1.1.1.1), encoded by std:SPPN_10495 or spy:SPy_0044.
- GSH + Aldophosphamide <=> 4-Glutathionyl cyclophosphamide + H2O in the cytosol. 4-Glutathionyl Cyclophosphamide Hydrolase (EC 2.5.1.18), encoded by sar:SAR0971 or spy:SPy_0917.

Genes: std:SPPN_10495, spy:SPy_0044, sar:SAR0971, spy:SPy_0917

Subsystem: Drug metabolism - cytochrome P450